One subsystem of blankName (saracardoso/Metabolic_Models), a genome-scale metabolic model of Homo sapiens: 4034 reactions and 586 genes (part 1 of 22).

1. MAR07294
   glucosyl-(alpha-D-mannosyl)6-beta-D-mannosyl-diacetylchitobiosyl-L-asparagine (protein) [endoplasmic reticulum] => glucosyl-(alpha-D-mannosyl)6-beta-D-mannosyl-diacetylchitobiosyl-L-asparagine (protein) [Golgi apparatus]
   MetaNetX MNXR99837

2. MAR07295
   (alpha-D-Glucosyl)3-(alpha-D-mannosyl)8-beta-D-mannosyl-diacetylchitobiosyl-L-asparagine (protein) [endoplasmic reticulum] => (alpha-D-Glucosyl)3-(alpha-D-mannosyl)8-beta-D-mannosyl-diacetylchitobiosyl-L-asparagine (protein) [Golgi apparatus]
   MetaNetX MNXR99853 Closed in the default model.

3. MAR07296
   (alpha-D-Glucosyl)2-(alpha-D-mannosyl)8-beta-D-mannosyl-diacetylchitobiosyl-L-asparagine (protein) [endoplasmic reticulum] => (alpha-D-Glucosyl)2-(alpha-D-mannosyl)8-beta-D-mannosyl-diacetylchitobiosyl-L-asparagine (protein) [Golgi apparatus]
   MetaNetX MNXR99851 Closed in the default model.

4. MAR07297
   (alpha-D-Glucosyl)-(alpha-D-mannosyl)8-beta-D-mannosyl-diacetylchitobiosyl-L-asparagine (protein) [endoplasmic reticulum] => (alpha-D-Glucosyl)-(alpha-D-mannosyl)8-beta-D-mannosyl-diacetylchitobiosyl-L-asparagine (protein) [Golgi apparatus]
   MetaNetX MNXR99840 Closed in the default model.

5. MAR07298
   glucosyl-(alpha-D-mannosyl)7-beta-D-mannosyl-diacetylchitobiosyl-L-asparagine, isoform B (protein) [endoplasmic reticulum] => glucosyl-(alpha-D-mannosyl)7-beta-D-mannosyl-diacetylchitobiosyl-L-asparagine, isoform B (protein) [Golgi apparatus]
   MetaNetX MNXR99838 Closed in the default model.

6. MAR07299
   glucosyl-(alpha-D-mannosyl)7-beta-D-mannosyl-diacetylchitobiosyl-L-asparagine, isoform C (protein) [endoplasmic reticulum] => glucosyl-(alpha-D-mannosyl)7-beta-D-mannosyl-diacetylchitobiosyl-L-asparagine, isoform C (protein) [Golgi apparatus]
   MetaNetX MNXR99839 Closed in the default model.

7. MAR07300
   (alpha-D-mannosyl)7-beta-D-mannosyl-diacetylchitobiosyl-L-asparagine, isoform B (protein) [endoplasmic reticulum] => (alpha-D-mannosyl)7-beta-D-mannosyl-diacetylchitobiosyl-L-asparagine, isoform B (protein) [Golgi apparatus]
   MetaNetX MNXR101323 Closed in the default model.

8. MAR02514
   (4Z,7Z,10Z,13Z,16Z,19Z)-docosahexaenoyl-CoA [cytosol] <=> (4Z,7Z,10Z,13Z,16Z,19Z)-docosahexaenoyl-CoA [peroxisome]

9. MAR02412
   (4Z,7Z,10Z,13Z,16Z)-docosapentaenoyl-CoA [cytosol] <=> (4Z,7Z,10Z,13Z,16Z)-docosapentaenoyl-CoA [peroxisome]

10. MAR03106
   acetyl-CoA [cytosol] <=> acetyl-CoA [peroxisome]

11. MAR03481
   phytanoyl-CoA [cytosol] <=> phytanoyl-CoA [peroxisome]
   Genes: SCP2

12. MAR03517
   4(R),8-dimethyl-nonanoyl-CoA [cytosol] <=> 4(R),8-dimethyl-nonanoyl-CoA [peroxisome]

13. MAR01619, EC 6.2.1.7
   3alpha,7alpha,12alpha-trihydroxy-5beta-cholestanate [cytosol] => 3alpha,7alpha,12alpha-trihydroxy-5beta-cholestanate [endoplasmic reticulum]
   Genes: SLC27A5 or SLC27A2
   Evidence: PMID 12543708
   MetaNetX MNXR104803 Closed in the default model.

14. MAR01620, EC 6.2.1.7
   3alpha,7alpha,12alpha-trihydroxy-5beta-cholestanate [cytosol] => 3alpha,7alpha,12alpha-trihydroxy-5beta-cholestanate [mitochondria]
   Genes: SLC27A5 or SLC27A2
   Evidence: PMID 12543708
   KEGG R04507; MetaNetX MNXR105206, MNXR108935 Closed in the default model.

15. Lipid, Flip-Flop Intracellular Transport, EC 2.3.1.21
   3alpha,7alpha,12alpha-trihydroxy-5beta-cholestanate [mitochondria] => 3alpha,7alpha,12alpha-trihydroxy-5beta-cholestanate [peroxisome]
   Evidence: PMID 12840657
   MetaNetX MNXR104803 Closed in the default model.

16. MAR01622
   3alpha,7alpha,12alpha-trihydroxy-5beta-cholestanate [cytosol] + ATP [cytosol] + H2O [cytosol] => 3alpha,7alpha,12alpha-trihydroxy-5beta-cholestanate [peroxisome] + ADP [cytosol] + H+ [cytosol] + Pi [cytosol]
   Genes: ABCD3
   Evidence: PMID 17173541
   MetaNetX MNXR106326

17. MAR01623
   3alpha,7alpha,12alpha-trihydroxy-5beta-cholestanate [cytosol] => 3alpha,7alpha,12alpha-trihydroxy-5beta-cholestanate [peroxisome] Closed in the default model.

18. MAR01629, EC 1.14.13.95
   25(R)THCA-CoA [cytosol] <=> 25(R)THCA-CoA [peroxisome]
   Genes: CYP8B1
   Evidence: PMID 12543708
   MetaNetX MNXR125295

19. MAR01630, EC 1.14.13.95
   25(R)THCA-CoA [cytosol] <=> 25(R)THCA-CoA [mitochondria]
   Genes: CYP8B1
   Evidence: PMID 12543708
   MetaNetX MNXR125295

20. MAR01631, EC 1.14.13.95
   25(R)THCA-CoA [cytosol] => 25(R)THCA-CoA [endoplasmic reticulum]
   Genes: CYP8B1
   Evidence: PMID 12543708
   MetaNetX MNXR125295 Closed in the default model.

21. Postulated Transport Reaction
   25(R)THCA-CoA [endoplasmic reticulum] + ATP [endoplasmic reticulum] + H2O [endoplasmic reticulum] => 25(R)THCA-CoA [peroxisome] + ADP [endoplasmic reticulum] + H+ [endoplasmic reticulum] + Pi [endoplasmic reticulum]
   Evidence: PMID 12543708, 17034878
   MetaNetX MNXR105424 Closed in the default model.

22. MAR01665, EC 6.2.1.7
   cholate [peroxisome] => cholate [cytosol]
   Genes: SLC27A5 or SLC27A2
   Evidence: PMID 12543708
   MetaNetX MNXR125298

23. MAR01850
   cholate [cytosol] <=> cholate [endoplasmic reticulum]
   Evidence: PMID 15975683
   MetaNetX MNXR105409

24. MAR08658
   ATP [cytosol] + cholate [cytosol] + H2O [cytosol] => ADP [cytosol] + cholate [extracellular] + H+ [cytosol] + Pi [cytosol]
   Genes: ABCB11 or ABCC3
   Rhea 50049, 50048; MetaNetX MNXR96698 Closed in the default model.

25. MAR08659
   cholate [extracellular] + HCO3- [cytosol] => cholate [cytosol] + HCO3- [extracellular]
   Genes: SLCO1A2 or SLCO1B3 or SLCO1B1
   MetaNetX MNXR96695 Closed in the default model.

26. MAR04433
   glutathionyl-leukotriene C4 [cytosol] + HCO3- [cytosol] + histamine [extracellular] <=> glutathionyl-leukotriene C4 [extracellular] + HCO3- [extracellular] + histamine [cytosol]
   Genes: SLCO1A2 and SLCO1B3
   Evidence: PMID 14579113
   MetaNetX MNXR106297

27. MAR06068
   glutathionyl-leukotriene C4 [cytosol] + HCO3- [cytosol] + lithocholate [extracellular] <=> glutathionyl-leukotriene C4 [extracellular] + HCO3- [extracellular] + lithocholate [cytosol]
   Genes: SLCO1A2 and SLCO1B3
   Evidence: PMID 11076394, 11076396, 14579113
   MetaNetX MNXR106063

28. MAR06071
   glutathionyl-leukotriene C4 [cytosol] + HCO3- [cytosol] + taurolithocholate [extracellular] <=> glutathionyl-leukotriene C4 [extracellular] + HCO3- [extracellular] + taurolithocholate [cytosol]
   Genes: SLCO1A2 and SLCO1B3
   Evidence: PMID 11076394, 11076396, 14579113
   MetaNetX MNXR106066

29. MAR06074
   glutathionyl-leukotriene C4 [cytosol] + glycolithocholate [extracellular] + HCO3- [cytosol] <=> glutathionyl-leukotriene C4 [extracellular] + glycolithocholate [cytosol] + HCO3- [extracellular]
   Genes: SLCO1A2 and SLCO1B3
   Evidence: PMID 11076394, 11076396, 14579113
   MetaNetX MNXR106069

30. MAR06077
   glutathionyl-leukotriene C4 [cytosol] + HCO3- [cytosol] + ursodeoxycholate [extracellular] <=> glutathionyl-leukotriene C4 [extracellular] + HCO3- [extracellular] + ursodeoxycholate [cytosol]
   Genes: SLCO1A2 and SLCO1B3
   Evidence: PMID 11076394, 11076396, 14579113
   MetaNetX MNXR106072

31. MAR06080
   glutathionyl-leukotriene C4 [cytosol] + HCO3- [cytosol] + tauroursodeoxycholate [extracellular] <=> glutathionyl-leukotriene C4 [extracellular] + HCO3- [extracellular] + tauroursodeoxycholate [cytosol]
   Genes: SLCO1A2 and SLCO1B3
   Evidence: PMID 11076394, 11076396, 14579113
   MetaNetX MNXR106075

32. MAR06083
   glutathionyl-leukotriene C4 [cytosol] + glycoursodeoxycholate [extracellular] + HCO3- [cytosol] <=> glutathionyl-leukotriene C4 [extracellular] + glycoursodeoxycholate [cytosol] + HCO3- [extracellular]
   Genes: SLCO1A2 and SLCO1B3
   Evidence: PMID 11076394, 11076396, 14579113
   MetaNetX MNXR106078

33. MAR06086
   glutathionyl-leukotriene C4 [cytosol] + HCO3- [cytosol] + sulfoglycolithocholate [extracellular] <=> glutathionyl-leukotriene C4 [extracellular] + HCO3- [extracellular] + sulfoglycolithocholate [cytosol]
   Genes: SLCO1A2 and SLCO1B3
   Evidence: PMID 11076394, 11076396, 14579113
   MetaNetX MNXR106081

34. MAR06089
   glutathionyl-leukotriene C4 [cytosol] + HCO3- [cytosol] + sulfotaurolithocholate [extracellular] <=> glutathionyl-leukotriene C4 [extracellular] + HCO3- [extracellular] + sulfotaurolithocholate [cytosol]
   Genes: SLCO1A2 and SLCO1B3
   Evidence: PMID 11076394, 11076396, 14579113
   MetaNetX MNXR106084

35. MAR06092
   glutathionyl-leukotriene C4 [cytosol] + HCO3- [cytosol] + sulfochenodeoxycholate [extracellular] <=> glutathionyl-leukotriene C4 [extracellular] + HCO3- [extracellular] + sulfochenodeoxycholate [cytosol]
   Genes: SLCO1A2 and SLCO1B3
   Evidence: PMID 11076394, 11076396, 14579113
   MetaNetX MNXR106087

36. MAR06108
   bilirubin [extracellular] + glutathionyl-leukotriene C4 [cytosol] + HCO3- [cytosol] <=> bilirubin [cytosol] + glutathionyl-leukotriene C4 [extracellular] + HCO3- [extracellular]
   Genes: SLCO1A2 and SLCO1B3
   Evidence: PMID 14579113, 11076396
   MetaNetX MNXR106100

37. MAR06095
   bilirubin [extracellular] + GSH [cytosol] + HCO3- [cytosol] <=> bilirubin [cytosol] + GSH [extracellular] + HCO3- [extracellular]
   Genes: SLCO1A2 and SLCO1B3
   Evidence: PMID 11076394, 11076396, 14579113
   MetaNetX MNXR106090

38. MAR06109
   bilirubin [extracellular] + HCO3- [cytosol] + S-glutathionyl-2-4-dinitrobenzene [cytosol] <=> bilirubin [cytosol] + HCO3- [extracellular] + S-glutathionyl-2-4-dinitrobenzene [extracellular]
   Genes: SLCO1A2 and SLCO1B3
   Evidence: PMID 14579113, 11076396
   MetaNetX MNXR106101

39. MAR06110
   bilirubin [extracellular] + HCO3- [cytosol] + S-glutathionyl-ethacrynic acid [cytosol] <=> bilirubin [cytosol] + HCO3- [extracellular] + S-glutathionyl-ethacrynic acid [extracellular]
   Genes: SLCO1A2 and SLCO1B3
   Evidence: PMID 14579113, 11076396
   MetaNetX MNXR106102

40. MAR04765
   bilirubin [cytosol] <=> bilirubin [endoplasmic reticulum]
   Evidence: PMID 12883891, 12856180, 11023036, 1554704, 18021224, 4553030, 793184, 8725559, 8781017, 12739169
   MetaNetX MNXR96262

41. MAR05004
   bilirubin [cytosol] + Na+ [cytosol] => bilirubin [endoplasmic reticulum] + Na+ [endoplasmic reticulum]
   Genes: CP
   Evidence: PMID 11023036, 1554704, 18021224, 4553030, 8725559
   MetaNetX MNXR105407 Closed in the default model.

42. MAR04434
   HCO3- [cytosol] + histamine [extracellular] + S-glutathionyl-2-4-dinitrobenzene [cytosol] <=> HCO3- [extracellular] + histamine [cytosol] + S-glutathionyl-2-4-dinitrobenzene [extracellular]
   Genes: SLCO1A2 and SLCO1B3
   Evidence: PMID 14579113
   MetaNetX MNXR106298

43. MAR04435
   HCO3- [cytosol] + histamine [extracellular] + S-glutathionyl-ethacrynic acid [cytosol] <=> HCO3- [extracellular] + histamine [cytosol] + S-glutathionyl-ethacrynic acid [extracellular]
   Genes: SLCO1A2 and SLCO1B3
   Evidence: PMID 14579113
   MetaNetX MNXR106299

44. MAR04436
   GSH [cytosol] + HCO3- [cytosol] + histamine [extracellular] <=> GSH [extracellular] + HCO3- [extracellular] + histamine [cytosol]
   Genes: SLCO1A2 and SLCO1B3
   Evidence: PMID 14579113
   MetaNetX MNXR106205

45. MAR06060
   GSH [cytosol] + HCO3- [cytosol] + lithocholate [extracellular] <=> GSH [extracellular] + HCO3- [extracellular] + lithocholate [cytosol]
   Genes: SLCO1A2 and SLCO1B3
   Evidence: PMID 11076394, 11076396, 14579113
   MetaNetX MNXR106040

46. MAR06061
   GSH [cytosol] + HCO3- [cytosol] + taurolithocholate [extracellular] <=> GSH [extracellular] + HCO3- [extracellular] + taurolithocholate [cytosol]
   Genes: SLCO1A2 and SLCO1B3
   Evidence: PMID 11076394, 11076396, 14579113
   MetaNetX MNXR106041

47. MAR06062
   glycolithocholate [extracellular] + GSH [cytosol] + HCO3- [cytosol] <=> glycolithocholate [cytosol] + GSH [extracellular] + HCO3- [extracellular]
   Genes: SLCO1A2 and SLCO1B3
   Evidence: PMID 11076394, 11076396, 14579113
   MetaNetX MNXR106042

48. MAR06075
   glycolithocholate [extracellular] + HCO3- [cytosol] + S-glutathionyl-2-4-dinitrobenzene [cytosol] <=> glycolithocholate [cytosol] + HCO3- [extracellular] + S-glutathionyl-2-4-dinitrobenzene [extracellular]
   Genes: SLCO1A2 and SLCO1B3
   Evidence: PMID 11076394, 11076396, 14579113
   MetaNetX MNXR106070

49. MAR06076
   glycolithocholate [extracellular] + HCO3- [cytosol] + S-glutathionyl-ethacrynic acid [cytosol] <=> glycolithocholate [cytosol] + HCO3- [extracellular] + S-glutathionyl-ethacrynic acid [extracellular]
   Genes: SLCO1A2 and SLCO1B3
   Evidence: PMID 11076394, 11076396, 14579113
   MetaNetX MNXR106071

50. MAR06063
   GSH [cytosol] + HCO3- [cytosol] + ursodeoxycholate [extracellular] <=> GSH [extracellular] + HCO3- [extracellular] + ursodeoxycholate [cytosol]
   Genes: SLCO1A2 and SLCO1B3
   Evidence: PMID 11076394, 11076396, 14579113
   MetaNetX MNXR106043

51. MAR06064
   GSH [cytosol] + HCO3- [cytosol] + tauroursodeoxycholate [extracellular] <=> GSH [extracellular] + HCO3- [extracellular] + tauroursodeoxycholate [cytosol]
   Genes: SLCO1A2 and SLCO1B3
   Evidence: PMID 11076394, 11076396, 14579113
   MetaNetX MNXR106044

52. MAR06065
   glycoursodeoxycholate [extracellular] + GSH [cytosol] + HCO3- [cytosol] <=> glycoursodeoxycholate [cytosol] + GSH [extracellular] + HCO3- [extracellular]
   Genes: SLCO1A2 and SLCO1B3
   Evidence: PMID 11076394, 11076396, 14579113
   MetaNetX MNXR106045

53. MAR06084
   glycoursodeoxycholate [extracellular] + HCO3- [cytosol] + S-glutathionyl-2-4-dinitrobenzene [cytosol] <=> glycoursodeoxycholate [cytosol] + HCO3- [extracellular] + S-glutathionyl-2-4-dinitrobenzene [extracellular]
   Genes: SLCO1A2 and SLCO1B3
   Evidence: PMID 11076394, 11076396, 14579113
   MetaNetX MNXR106079

54. MAR06085
   glycoursodeoxycholate [extracellular] + HCO3- [cytosol] + S-glutathionyl-ethacrynic acid [cytosol] <=> glycoursodeoxycholate [cytosol] + HCO3- [extracellular] + S-glutathionyl-ethacrynic acid [extracellular]
   Genes: SLCO1A2 and SLCO1B3
   Evidence: PMID 11076394, 11076396, 14579113
   MetaNetX MNXR106080

55. MAR06066
   GSH [cytosol] + HCO3- [cytosol] + sulfoglycolithocholate [extracellular] <=> GSH [extracellular] + HCO3- [extracellular] + sulfoglycolithocholate [cytosol]
   Genes: SLCO1A2 and SLCO1B3
   Evidence: PMID 11076394, 11076396, 14579113
   MetaNetX MNXR106046

56. MAR06067
   GSH [cytosol] + HCO3- [cytosol] + sulfotaurolithocholate [extracellular] <=> GSH [extracellular] + HCO3- [extracellular] + sulfotaurolithocholate [cytosol]
   Genes: SLCO1A2 and SLCO1B3
   Evidence: PMID 11076394, 11076396, 14579113
   MetaNetX MNXR106047

57. MAR06097
   GSH [cytosol] + HCO3- [cytosol] + thyroxine [extracellular] <=> GSH [extracellular] + HCO3- [extracellular] + thyroxine [cytosol]
   Genes: SLCO1A2 and SLCO1B3
   Evidence: PMID 11076394, 11076396, 14579113
   MetaNetX MNXR106091

58. MAR06099
   GSH [cytosol] + HCO3- [cytosol] + triiodothyronine [extracellular] <=> GSH [extracellular] + HCO3- [extracellular] + triiodothyronine [cytosol]
   Genes: SLCO1A2 and SLCO1B3
   Evidence: PMID 11076394, 11076396, 14579113
   MetaNetX MNXR106092

59. MAR06100
   GSH [cytosol] + HCO3- [cytosol] + reverse triiodthyronine [extracellular] <=> GSH [extracellular] + HCO3- [extracellular] + reverse triiodthyronine [cytosol]
   Genes: SLCO1A2 and SLCO1B3
   Evidence: PMID 11076394, 11076396, 14579113
   MetaNetX MNXR106093

60. MAR06102
   GSH [cytosol] + HCO3- [cytosol] + prostaglandin E2 [extracellular] <=> GSH [extracellular] + HCO3- [extracellular] + prostaglandin E2 [cytosol]
   Genes: SLCO1A2 and SLCO1B3
   Evidence: PMID 11076394, 11076396, 14579113
   MetaNetX MNXR106094

61. MAR06214
   GSH [cytosol] + HCO3- [cytosol] + noradrenaline [extracellular] <=> GSH [extracellular] + HCO3- [extracellular] + noradrenaline [cytosol]
   Genes: SLCO1A2 and SLCO1B3
   Evidence: PMID 14579113
   MetaNetX MNXR106206

62. MAR06215
   GSH [cytosol] + HCO3- [cytosol] + serotonin [extracellular] <=> GSH [extracellular] + HCO3- [extracellular] + serotonin [cytosol]
   Genes: SLCO1A2 and SLCO1B3
   Evidence: PMID 14579113
   MetaNetX MNXR106207

63. MAR06216
   acetylcholine [extracellular] + GSH [cytosol] + HCO3- [cytosol] <=> acetylcholine [cytosol] + GSH [extracellular] + HCO3- [extracellular]
   Genes: SLCO1A2 and SLCO1B3
   Evidence: PMID 14579113
   MetaNetX MNXR106208

64. MAR06245
   acetylcholine [cytosol] => acetylcholine [extracellular]
   Genes: SLC22A2 or SLC22A3 or SLC22A1
   Evidence: PMID 12883891
   MetaNetX MNXR95267 Closed in the default model.

65. MAR01904
   acetylcholine [extracellular] + glutathionyl-leukotriene C4 [cytosol] + HCO3- [cytosol] => acetylcholine [cytosol] + glutathionyl-leukotriene C4 [extracellular] + HCO3- [extracellular]
   Genes: SLC7A9 or SLCO1A2 or SLCO1B3
   Evidence: PMID 14579113
   MetaNetX MNXR106306 Closed in the default model.

66. MAR07681
   3 acetylcholine [cytosol] + 2 ATP [cytosol] + 2 H2O [cytosol] => 3 acetylcholine [extracellular] + 2 ADP [cytosol] + 2 H+ [cytosol] + 2 Pi [cytosol]
   Genes: SLC18A3
   MetaNetX MNXR95266

67. MAR01905
   acetylcholine [extracellular] + HCO3- [cytosol] + S-glutathionyl-2-4-dinitrobenzene [cytosol] => acetylcholine [cytosol] + HCO3- [extracellular] + S-glutathionyl-2-4-dinitrobenzene [extracellular]
   Genes: SLC7A9 or SLCO1A2 or SLCO1B3
   Evidence: PMID 14579113
   MetaNetX MNXR106307 Closed in the default model.

68. MAR08363
   acetylcholine [cytosol] => acetylcholine [nucleus]
   MetaNetX MNXR95267 Closed in the default model.

69. Acetylcholine Secretion via Secretory Vesicle (ATP Driven)
   acetylcholine [cytosol] + ATP [cytosol] + H2O [cytosol] => acetylcholine [extracellular] + ADP [cytosol] + H+ [cytosol] + Pi [cytosol]
   Genes: SLC18A3
   Evidence: PMID 12827358, 15383652
   MetaNetX MNXR95266 Closed in the default model.

70. MAR01906
   acetylcholine [extracellular] + HCO3- [cytosol] + S-glutathionyl-ethacrynic acid [cytosol] => acetylcholine [cytosol] + HCO3- [extracellular] + S-glutathionyl-ethacrynic acid [extracellular]
   Genes: SLC7A9 or SLCO1A2 or SLCO1B3
   Evidence: PMID 14579113
   MetaNetX MNXR106308 Closed in the default model.

71. MAR06069
   HCO3- [cytosol] + lithocholate [extracellular] + S-glutathionyl-2-4-dinitrobenzene [cytosol] <=> HCO3- [extracellular] + lithocholate [cytosol] + S-glutathionyl-2-4-dinitrobenzene [extracellular]
   Genes: SLCO1A2 and SLCO1B3
   Evidence: PMID 11076394, 11076396, 14579113
   MetaNetX MNXR106064

72. MAR06070
   HCO3- [cytosol] + lithocholate [extracellular] + S-glutathionyl-ethacrynic acid [cytosol] <=> HCO3- [extracellular] + lithocholate [cytosol] + S-glutathionyl-ethacrynic acid [extracellular]
   Genes: SLCO1A2 and SLCO1B3
   Evidence: PMID 11076394, 11076396, 14579113
   MetaNetX MNXR106065

73. MAR06072
   HCO3- [cytosol] + S-glutathionyl-2-4-dinitrobenzene [cytosol] + taurolithocholate [extracellular] <=> HCO3- [extracellular] + S-glutathionyl-2-4-dinitrobenzene [extracellular] + taurolithocholate [cytosol]
   Genes: SLCO1A2 and SLCO1B3
   Evidence: PMID 11076394, 11076396, 14579113
   MetaNetX MNXR106067

74. MAR06073
   HCO3- [cytosol] + S-glutathionyl-ethacrynic acid [cytosol] + taurolithocholate [extracellular] <=> HCO3- [extracellular] + S-glutathionyl-ethacrynic acid [extracellular] + taurolithocholate [cytosol]
   Genes: SLCO1A2 and SLCO1B3
   Evidence: PMID 11076394, 11076396, 14579113
   MetaNetX MNXR106068

75. MAR06078
   HCO3- [cytosol] + S-glutathionyl-2-4-dinitrobenzene [cytosol] + ursodeoxycholate [extracellular] <=> HCO3- [extracellular] + S-glutathionyl-2-4-dinitrobenzene [extracellular] + ursodeoxycholate [cytosol]
   Genes: SLCO1A2 and SLCO1B3
   Evidence: PMID 11076394, 11076396, 14579113
   MetaNetX MNXR106073

76. MAR06079
   HCO3- [cytosol] + S-glutathionyl-ethacrynic acid [cytosol] + ursodeoxycholate [extracellular] <=> HCO3- [extracellular] + S-glutathionyl-ethacrynic acid [extracellular] + ursodeoxycholate [cytosol]
   Genes: SLCO1A2 and SLCO1B3
   Evidence: PMID 11076394, 11076396, 14579113
   MetaNetX MNXR106074

77. MAR06081
   HCO3- [cytosol] + S-glutathionyl-2-4-dinitrobenzene [cytosol] + tauroursodeoxycholate [extracellular] <=> HCO3- [extracellular] + S-glutathionyl-2-4-dinitrobenzene [extracellular] + tauroursodeoxycholate [cytosol]
   Genes: SLCO1A2 and SLCO1B3
   Evidence: PMID 11076394, 11076396, 14579113
   MetaNetX MNXR106076

78. MAR06082
   HCO3- [cytosol] + S-glutathionyl-ethacrynic acid [cytosol] + tauroursodeoxycholate [extracellular] <=> HCO3- [extracellular] + S-glutathionyl-ethacrynic acid [extracellular] + tauroursodeoxycholate [cytosol]
   Genes: SLCO1A2 and SLCO1B3
   Evidence: PMID 11076394, 11076396, 14579113
   MetaNetX MNXR106077

79. MAR06087
   HCO3- [cytosol] + S-glutathionyl-2-4-dinitrobenzene [cytosol] + sulfoglycolithocholate [extracellular] <=> HCO3- [extracellular] + S-glutathionyl-2-4-dinitrobenzene [extracellular] + sulfoglycolithocholate [cytosol]
   Genes: SLCO1A2 and SLCO1B3
   Evidence: PMID 11076394, 11076396, 14579113
   MetaNetX MNXR106082

80. MAR06088
   HCO3- [cytosol] + S-glutathionyl-ethacrynic acid [cytosol] + sulfoglycolithocholate [extracellular] <=> HCO3- [extracellular] + S-glutathionyl-ethacrynic acid [extracellular] + sulfoglycolithocholate [cytosol]
   Genes: SLCO1A2 and SLCO1B3
   Evidence: PMID 11076394, 11076396, 14579113
   MetaNetX MNXR106083

81. MAR06090
   HCO3- [cytosol] + S-glutathionyl-2-4-dinitrobenzene [cytosol] + sulfotaurolithocholate [extracellular] <=> HCO3- [extracellular] + S-glutathionyl-2-4-dinitrobenzene [extracellular] + sulfotaurolithocholate [cytosol]
   Genes: SLCO1A2 and SLCO1B3
   Evidence: PMID 11076394, 11076396, 14579113
   MetaNetX MNXR106085

82. MAR06091
   HCO3- [cytosol] + S-glutathionyl-ethacrynic acid [cytosol] + sulfotaurolithocholate [extracellular] <=> HCO3- [extracellular] + S-glutathionyl-ethacrynic acid [extracellular] + sulfotaurolithocholate [cytosol]
   Genes: SLCO1A2 and SLCO1B3
   Evidence: PMID 11076394, 11076396, 14579113
   MetaNetX MNXR106086

83. MAR06093
   HCO3- [cytosol] + S-glutathionyl-2-4-dinitrobenzene [cytosol] + sulfochenodeoxycholate [extracellular] <=> HCO3- [extracellular] + S-glutathionyl-2-4-dinitrobenzene [extracellular] + sulfochenodeoxycholate [cytosol]
   Genes: SLCO1A2 and SLCO1B3
   Evidence: PMID 11076394, 11076396, 14579113
   MetaNetX MNXR106088

84. MAR06094
   HCO3- [cytosol] + S-glutathionyl-ethacrynic acid [cytosol] + sulfochenodeoxycholate [extracellular] <=> HCO3- [extracellular] + S-glutathionyl-ethacrynic acid [extracellular] + sulfochenodeoxycholate [cytosol]
   Genes: SLCO1A2 and SLCO1B3
   Evidence: PMID 11076394, 11076396, 14579113
   MetaNetX MNXR106089

85. MAR06111
   glutathionyl-leukotriene C4 [cytosol] + HCO3- [cytosol] + thyroxine [extracellular] <=> glutathionyl-leukotriene C4 [extracellular] + HCO3- [extracellular] + thyroxine [cytosol]
   Genes: SLCO1A2 and SLCO1B3
   Evidence: PMID 14579113, 11076396
   MetaNetX MNXR106103

86. MAR06114
   glutathionyl-leukotriene C4 [cytosol] + HCO3- [cytosol] + triiodothyronine [extracellular] <=> glutathionyl-leukotriene C4 [extracellular] + HCO3- [extracellular] + triiodothyronine [cytosol]
   Genes: SLCO1A2 and SLCO1B3
   Evidence: PMID 14579113, 11076396
   MetaNetX MNXR106106

87. MAR06117
   glutathionyl-leukotriene C4 [cytosol] + HCO3- [cytosol] + reverse triiodthyronine [extracellular] <=> glutathionyl-leukotriene C4 [extracellular] + HCO3- [extracellular] + reverse triiodthyronine [cytosol]
   Genes: SLCO1A2 and SLCO1B3
   Evidence: PMID 14579113, 11076396
   MetaNetX MNXR106109

88. MAR06120
   glutathionyl-leukotriene C4 [cytosol] + HCO3- [cytosol] + prostaglandin E2 [extracellular] <=> glutathionyl-leukotriene C4 [extracellular] + HCO3- [extracellular] + prostaglandin E2 [cytosol]
   Genes: SLCO1A2 and SLCO1B3
   Evidence: PMID 14579113, 11076396
   MetaNetX MNXR106112

89. MAR06133
   dehydroepiandrosterone sulfate [extracellular] + glutathionyl-leukotriene C4 [cytosol] + HCO3- [cytosol] <=> dehydroepiandrosterone sulfate [cytosol] + glutathionyl-leukotriene C4 [extracellular] + HCO3- [extracellular]
   Genes: SLCO1B1
   Evidence: PMID 14579113, 11076396
   MetaNetX MNXR106124

90. MAR07951
   dehydroepiandrosterone sulfate [cytosol] => dehydroepiandrosterone sulfate [endoplasmic reticulum]
   MetaNetX MNXR97401 Closed in the default model.

91. Dhea Transport by ABCa11
   ATP [cytosol] + dehydroepiandrosterone sulfate [cytosol] + H2O [cytosol] => ADP [cytosol] + dehydroepiandrosterone sulfate [extracellular] + H+ [cytosol] + Pi [cytosol]
   Genes: ABCC11 Closed in the default model.

92. MAR06134
   dehydroepiandrosterone sulfate [extracellular] + HCO3- [cytosol] + S-glutathionyl-2-4-dinitrobenzene [cytosol] => dehydroepiandrosterone sulfate [cytosol] + HCO3- [extracellular] + S-glutathionyl-2-4-dinitrobenzene [extracellular]
   Genes: SLCO1B1
   Evidence: PMID 14579113, 11076396
   MetaNetX MNXR106125 Closed in the default model.

93. MAR06112
   HCO3- [cytosol] + S-glutathionyl-2-4-dinitrobenzene [cytosol] + thyroxine [extracellular] <=> HCO3- [extracellular] + S-glutathionyl-2-4-dinitrobenzene [extracellular] + thyroxine [cytosol]
   Genes: SLCO1A2 and SLCO1B3
   Evidence: PMID 14579113, 11076396
   MetaNetX MNXR106104

94. MAR06113
   HCO3- [cytosol] + S-glutathionyl-ethacrynic acid [cytosol] + thyroxine [extracellular] <=> HCO3- [extracellular] + S-glutathionyl-ethacrynic acid [extracellular] + thyroxine [cytosol]
   Genes: SLCO1A2 and SLCO1B3
   Evidence: PMID 14579113, 11076396
   MetaNetX MNXR106105

95. MAR06115
   HCO3- [cytosol] + S-glutathionyl-2-4-dinitrobenzene [cytosol] + triiodothyronine [extracellular] <=> HCO3- [extracellular] + S-glutathionyl-2-4-dinitrobenzene [extracellular] + triiodothyronine [cytosol]
   Genes: SLCO1A2 and SLCO1B3
   Evidence: PMID 14579113, 11076396
   MetaNetX MNXR106107

96. MAR06116
   HCO3- [cytosol] + S-glutathionyl-ethacrynic acid [cytosol] + triiodothyronine [extracellular] <=> HCO3- [extracellular] + S-glutathionyl-ethacrynic acid [extracellular] + triiodothyronine [cytosol]
   Genes: SLCO1A2 and SLCO1B3
   Evidence: PMID 14579113, 11076396
   MetaNetX MNXR106108

97. MAR06118
   HCO3- [cytosol] + reverse triiodthyronine [extracellular] + S-glutathionyl-2-4-dinitrobenzene [cytosol] <=> HCO3- [extracellular] + reverse triiodthyronine [cytosol] + S-glutathionyl-2-4-dinitrobenzene [extracellular]
   Genes: SLCO1A2 and SLCO1B3
   Evidence: PMID 14579113, 11076396
   MetaNetX MNXR106110

98. MAR06119
   HCO3- [cytosol] + reverse triiodthyronine [extracellular] + S-glutathionyl-ethacrynic acid [cytosol] <=> HCO3- [extracellular] + reverse triiodthyronine [cytosol] + S-glutathionyl-ethacrynic acid [extracellular]
   Genes: SLCO1A2 and SLCO1B3
   Evidence: PMID 14579113, 11076396
   MetaNetX MNXR106111

99. MAR06121
   HCO3- [cytosol] + prostaglandin E2 [extracellular] + S-glutathionyl-2-4-dinitrobenzene [cytosol] <=> HCO3- [extracellular] + prostaglandin E2 [cytosol] + S-glutathionyl-2-4-dinitrobenzene [extracellular]
   Genes: SLCO1A2 and SLCO1B3
   Evidence: PMID 14579113, 11076396
   MetaNetX MNXR106113

100. MAR06122
   HCO3- [cytosol] + prostaglandin E2 [extracellular] + S-glutathionyl-ethacrynic acid [cytosol] <=> HCO3- [extracellular] + prostaglandin E2 [cytosol] + S-glutathionyl-ethacrynic acid [extracellular]
   Genes: SLCO1A2 and SLCO1B3
   Evidence: PMID 14579113, 11076396
   MetaNetX MNXR106114

101. MAR06139
   glutathionyl-leukotriene C4 [cytosol] + HCO3- [cytosol] + LTD4 [extracellular] <=> glutathionyl-leukotriene C4 [extracellular] + HCO3- [extracellular] + LTD4 [cytosol]
   Genes: SLCO1B1
   Evidence: PMID 14579113, 11076396
   MetaNetX MNXR106130

102. MAR06142
   20-hydroxy-arachidonate [cytosol] + glutathionyl-leukotriene C4 [extracellular] + HCO3- [extracellular] => 20-hydroxy-arachidonate [extracellular] + glutathionyl-leukotriene C4 [cytosol] + HCO3- [cytosol]
   Genes: SLCO1B1
   Evidence: PMID 14579113, 11076396
   MetaNetX MNXR106133 Closed in the default model.

103. MAR01898
   glutathionyl-leukotriene C4 [cytosol] + HCO3- [cytosol] + noradrenaline [extracellular] => glutathionyl-leukotriene C4 [extracellular] + HCO3- [extracellular] + noradrenaline [cytosol]
   Genes: SLC7A9 or SLCO1A2 or SLCO1B3
   Evidence: PMID 14579113
   MetaNetX MNXR106300 Closed in the default model.

104. MAR06151
   glutathionyl-leukotriene C4 [cytosol] + HCO3- [cytosol] + leukotriene B4 [extracellular] <=> glutathionyl-leukotriene C4 [extracellular] + HCO3- [extracellular] + leukotriene B4 [cytosol]
   Genes: SLCO1B1
   Evidence: PMID 14579113, 11076396
   MetaNetX MNXR106142

105. MAR06157
   glutathionyl-leukotriene C4 [cytosol] + HCO3- [cytosol] + leukotriene F4 [extracellular] <=> glutathionyl-leukotriene C4 [extracellular] + HCO3- [extracellular] + leukotriene F4 [cytosol]
   Genes: SLCO1B1
   Evidence: PMID 14579113, 11076396
   MetaNetX MNXR106148

106. MAR06172
   glutathionyl-leukotriene C4 [cytosol] + HCO3- [cytosol] + prostaglandin B2 [extracellular] <=> glutathionyl-leukotriene C4 [extracellular] + HCO3- [extracellular] + prostaglandin B2 [cytosol]
   Genes: SLCO1B1
   Evidence: PMID 14579113, 11076396
   MetaNetX MNXR106163

107. MAR06199
   glutathionyl-leukotriene C4 [cytosol] + HCO3- [cytosol] + prostaglandin F2alpha [extracellular] <=> glutathionyl-leukotriene C4 [extracellular] + HCO3- [extracellular] + prostaglandin F2alpha [cytosol]
   Genes: SLCO1B1
   Evidence: PMID 14579113, 11076396
   MetaNetX MNXR106190

108. MAR06143
   20-hydroxy-arachidonate [cytosol] + HCO3- [extracellular] + S-glutathionyl-2-4-dinitrobenzene [extracellular] => 20-hydroxy-arachidonate [extracellular] + HCO3- [cytosol] + S-glutathionyl-2-4-dinitrobenzene [cytosol]
   Genes: SLCO1B1
   Evidence: PMID 14579113, 11076396
   MetaNetX MNXR106134 Closed in the default model.

109. MAR01878
   HCO3- [cytosol] + taurocholate [extracellular] => HCO3- [extracellular] + taurocholate [cytosol]
   Genes: SLCO1A2 or SLCO4A1 or SLCO1B3 or SLCO1B1
   MetaNetX MNXR104742 Closed in the default model.

110. MAR06144
   20-hydroxy-arachidonate [cytosol] + HCO3- [extracellular] + S-glutathionyl-ethacrynic acid [extracellular] => 20-hydroxy-arachidonate [extracellular] + HCO3- [cytosol] + S-glutathionyl-ethacrynic acid [cytosol]
   Genes: SLCO1B1
   Evidence: PMID 14579113, 11076396
   MetaNetX MNXR106135 Closed in the default model.

111. MAR01899
   HCO3- [cytosol] + noradrenaline [extracellular] + S-glutathionyl-2-4-dinitrobenzene [cytosol] => HCO3- [extracellular] + noradrenaline [cytosol] + S-glutathionyl-2-4-dinitrobenzene [extracellular]
   Genes: SLC7A9 or SLCO1A2 or SLCO1B3
   Evidence: PMID 14579113
   MetaNetX MNXR106301 Closed in the default model.

112. MAR06217
   dopamine [extracellular] + GSH [cytosol] + HCO3- [cytosol] <=> dopamine [cytosol] + GSH [extracellular] + HCO3- [extracellular]
   Genes: SLCO1A2 and SLCO1B3
   Evidence: PMID 14579113
   MetaNetX MNXR106209

113. MAR06732
   dopamine [cytosol] => dopamine [extracellular]
   Genes: SLC22A2 or SLC22A3 or SLC29A4 or SLC22A1
   Evidence: PMID 12883891
   MetaNetX MNXR97758 Closed in the default model.

114. MAR01907
   dopamine [extracellular] + glutathionyl-leukotriene C4 [cytosol] + HCO3- [cytosol] => dopamine [cytosol] + glutathionyl-leukotriene C4 [extracellular] + HCO3- [extracellular]
   Genes: SLC7A9 or SLCO1A2 or SLCO1B3
   Evidence: PMID 14579113
   MetaNetX MNXR106309 Closed in the default model.

115. MAR07636
   2 ATP [cytosol] + 3 dopamine [cytosol] + 2 H2O [cytosol] => 2 ADP [cytosol] + 3 dopamine [extracellular] + 2 H+ [cytosol] + 2 Pi [cytosol]
   Genes: SLC18A1 or SLC18A2
   MetaNetX MNXR97756 Closed in the default model.

116. MAR01908
   dopamine [extracellular] + HCO3- [cytosol] + S-glutathionyl-2-4-dinitrobenzene [cytosol] => dopamine [cytosol] + HCO3- [extracellular] + S-glutathionyl-2-4-dinitrobenzene [extracellular]
   Genes: SLC7A9 or SLCO1A2 or SLCO1B3
   Evidence: PMID 14579113
   MetaNetX MNXR106310 Closed in the default model.

117. Secretion of Dopamine via Secretory Vesicle (ATP Driven), EC 2.1.1.6
   ATP [cytosol] + dopamine [cytosol] + H2O [cytosol] => ADP [cytosol] + dopamine [extracellular] + H+ [cytosol] + Pi [cytosol]
   Genes: SLC18A1 or SLC18A2
   Evidence: PMID 12827358, 15383652
   MetaNetX MNXR97756 Closed in the default model.

118. MAR01909
   dopamine [extracellular] + HCO3- [cytosol] + S-glutathionyl-ethacrynic acid [cytosol] => dopamine [cytosol] + HCO3- [extracellular] + S-glutathionyl-ethacrynic acid [extracellular]
   Genes: SLC7A9 or SLCO1A2 or SLCO1B3
   Evidence: PMID 14579113
   MetaNetX MNXR106311 Closed in the default model.

119. MAR06220
   20-hydroxy-arachidonate [cytosol] + GSH [extracellular] + HCO3- [extracellular] => 20-hydroxy-arachidonate [extracellular] + GSH [cytosol] + HCO3- [cytosol]
   Genes: SLCO2A1
   Evidence: PMID 11076394, 11076396, 14579113
   MetaNetX MNXR106212 Closed in the default model.

120. MAR08771
   ATP [cytosol] + GSH [cytosol] + H2O [cytosol] => ADP [cytosol] + GSH [mitochondria] + H+ [cytosol] + Pi [cytosol]
   Rhea 29792, 29791; MetaNetX MNXR100447 Closed in the default model.

121. MAR06391
   AKG [cytosol] + GSH [mitochondria] <=> AKG [mitochondria] + GSH [cytosol]
   Genes: SLC25A11
   Evidence: PMID 15845418
   MetaNetX MNXR106328

122. MAR04237
   2-oxoadipate [cytosol] + AKG [mitochondria] <=> 2-oxoadipate [mitochondria] + AKG [cytosol]
   Genes: SLC25A21
   Evidence: PMID 14598172
   MetaNetX MNXR94819

123. MAR06014
   AKG [cytosol] + pyruvate [extracellular] => AKG [extracellular] + pyruvate [cytosol]
   Genes: SLC16A8 or SLC16A6 or SLC16A7 or SLC16A3 or SLC16A1 or SLC16A4 or SLC16A5
   Evidence: PMID 12739169
   MetaNetX MNXR105995 Closed in the default model.

124. MAR04933
   AKG [extracellular] + Na+ [extracellular] => AKG [cytosol] + Na+ [cytosol]
   Genes: SLC25A19
   Evidence: PMID 11287335, 11327718
   MetaNetX MNXR95660

125. MAR06022
   acetate [extracellular] + AKG [cytosol] => acetate [cytosol] + AKG [extracellular]
   Genes: SLC16A8 or SLC16A6 or SLC16A7 or SLC16A3 or SLC16A1 or SLC16A4 or SLC16A5
   Evidence: PMID 12739169
   MetaNetX MNXR106003 Closed in the default model.

126. MAR06001
   acetate [cytosol] + acetoacetate [extracellular] => acetate [extracellular] + acetoacetate [cytosol]
   Genes: SLC16A8 or SLC16A6 or SLC16A7 or SLC16A3 or SLC16A1 or SLC16A4 or SLC16A5
   Evidence: PMID 12739169
   MetaNetX MNXR105982 Closed in the default model.

127. MAR04934
   acetate [extracellular] + Na+ [extracellular] => acetate [cytosol] + Na+ [cytosol]
   Evidence: PMID 12107270, 12739169, 12829793, 17245649, 18375207, 8476015, 8557697, 9786900
   MetaNetX MNXR95430 Closed in the default model.

128. MAR06015
   acetate [cytosol] + pyruvate [extracellular] <=> acetate [extracellular] + pyruvate [cytosol]
   Genes: SLC16A8 or SLC16A6 or SLC16A7 or SLC16A3 or SLC16A1 or SLC16A4 or SLC16A5
   Evidence: PMID 12739169
   MetaNetX MNXR105996

129. MAR04935
   acetate [extracellular] + H+ [extracellular] => acetate [cytosol] + H+ [cytosol]
   Genes: SLC16A8 or SLC16A6 or SLC16A7 or SLC16A3 or SLC16A1 or SLC16A4 or SLC16A5
   Evidence: PMID 12107270, 12739169, 12829793, 17173541, 17245649, 18305372, 18375207, 8476015, 8557697, 9651205, 9786900
   MetaNetX MNXR95429 Closed in the default model.

130. MAR06031
   acetate [cytosol] + formate [extracellular] => acetate [extracellular] + formate [cytosol]
   Genes: SLC16A8 or SLC16A6 or SLC16A7 or SLC16A3 or SLC16A1 or SLC16A4 or SLC16A5
   Evidence: PMID 12739169
   MetaNetX MNXR106012 Closed in the default model.

131. MAR06008
   2-hydroxybutyrate [cytosol] + acetate [extracellular] => 2-hydroxybutyrate [extracellular] + acetate [cytosol]
   Genes: SLC16A8 or SLC16A6 or SLC16A7 or SLC16A3 or SLC16A1 or SLC16A4 or SLC16A5
   Evidence: PMID 12739169
   MetaNetX MNXR105989 Closed in the default model.

132. MAR06007
   2-hydroxybutyrate [cytosol] + pyruvate [extracellular] <=> 2-hydroxybutyrate [extracellular] + pyruvate [cytosol]
   Genes: SLC16A8 or SLC16A6 or SLC16A7 or SLC16A3 or SLC16A1 or SLC16A4 or SLC16A5
   Evidence: PMID 12739169
   MetaNetX MNXR105988

133. MAR06054
   (R)-3-hydroxybutanoate [cytosol] + 2-hydroxybutyrate [extracellular] => (R)-3-hydroxybutanoate [extracellular] + 2-hydroxybutyrate [cytosol]
   Genes: SLC16A8 or SLC16A6 or SLC16A7 or SLC16A3 or SLC16A1 or SLC16A4 or SLC16A5
   Evidence: PMID 12739169
   MetaNetX MNXR106035 Closed in the default model.

134. MAR05018
   (R)-3-hydroxybutanoate [extracellular] + H+ [extracellular] => (R)-3-hydroxybutanoate [cytosol] + H+ [cytosol]
   Genes: SLC16A8 or SLC16A6 or SLC16A7 or SLC16A3 or SLC16A1 or SLC16A4 or SLC16A5
   Evidence: PMID 12739169, 18305372
   MetaNetX MNXR96249 Closed in the default model.

135. MAR06021
   (R)-3-hydroxybutanoate [cytosol] + pyruvate [extracellular] => (R)-3-hydroxybutanoate [extracellular] + pyruvate [cytosol]
   Genes: SLC16A8 or SLC16A6 or SLC16A7 or SLC16A3 or SLC16A1 or SLC16A4 or SLC16A5
   Evidence: PMID 12739169
   MetaNetX MNXR106002 Closed in the default model.

136. MAR06050
   (R)-3-hydroxybutanoate [cytosol] + L-lactate [extracellular] <=> (R)-3-hydroxybutanoate [extracellular] + L-lactate [cytosol]
   Genes: SLC16A8 or SLC16A6 or SLC16A7 or SLC16A3 or SLC16A1 or SLC16A4 or SLC16A5
   Evidence: PMID 12739169
   MetaNetX MNXR106031

137. MAR06004
   acetoacetate [extracellular] + L-lactate [cytosol] => acetoacetate [cytosol] + L-lactate [extracellular]
   Genes: SLC16A8 or SLC16A6 or SLC16A7 or SLC16A3 or SLC16A1 or SLC16A4 or SLC16A5
   Evidence: PMID 12739169
   MetaNetX MNXR105985 Closed in the default model.

Subsystem: Transport reactions